486698.10 (emmamglass/ProbioticsAndWomensHealth): Pantothenate and CoA biosynthesis
Organism: Mycobacterium riyadhense
13 reactions and 25 genes.
The model file names no subsystems; reactions are grouped by the subsystem or pathway that their identifiers have in BiGG, VMH, KEGG or MetaCyc, so a group may be only a fragment of its pathway.
The model names genes by KEGG entries, such as mul:MUL_3817. These are probably homologs, not this organism's own genes.

1. CoA:apo-[acyl-carrier-protein] pantetheinephosphotransferase, EC 2.7.8.-, 2.7.8.7
   apo-ACP + CoA <-> Adenosine 3-5-bisphosphate + ACP  (cytosol)
   Genes: mul:MUL_3817 or tht:E2K93_00550 or ahm:TL08_17625 or acti:UA75_21480

2. ATP:pantothenate 4'-phosphotransferase, EC 2.7.1.33, 2.7.1.34
   Pantetheine + ATP <-> Phosphopantetheine + ADP + H+  (cytosol)
   Genes: mkn:MKAN_12395 or mpa:MAP_2700

3. Pantetheine-Phosphate Adenylyltransferase, EC 2.7.7.3
   ATP + Phosphopantetheine -> Dephospho-CoA + PPi  (cytosol)
   Genes: mmal:CKJ54_17175

4. Dephospho-Coa Kinase, EC 2.7.1.24
   ATP + Dephospho-CoA -> ADP + CoA + H+  (cytosol)
   Genes: mcz:BN45_40100

5. ATP:pantothenate 4'-phosphotransferase, EC 2.7.1.33
   PAN + ATP <-> 4-phosphopantothenate + ADP + H+  (cytosol)
   Genes: mkn:MKAN_12395 or mpa:MAP_2700

6. (R)-4'-Phosphopantothenate:L-Cysteine Ligase, EC 6.3.2.5
   4-phosphopantothenate + CTP + L-Cysteine -> CMP + PPi + 2 H+ + (R)-4'-Phosphopantothenoyl-L-cysteine  (cytosol)
   Genes: mce:MCAN_14071

7. ATP:pantothenate 4'-phosphotransferase, EC 2.7.1.33
   N-Pantothenoylcysteine + ATP <-> (R)-4'-Phosphopantothenoyl-L-cysteine + ADP + H+  (cytosol)
   Genes: mkn:MKAN_12395 or mpa:MAP_2700

8. N-[(R)-4'-Phosphopantothenoyl]-L-cysteine carboxy-lyase, EC 4.1.1.36
   (R)-4'-Phosphopantothenoyl-L-cysteine + H+ -> CO2 + Phosphopantetheine  (cytosol)
   Genes: mce:MCAN_14071

9. Acetolactate Synthase, EC 2.2.1.6
   2 Pyruvate + H+ -> ALCTT + CO2  (cytosol)
   Genes: mkn:MKAN_16720 or msa:Mycsm_04004 or mkn:MKAN_23530 or mfj:MFLOJ_25170 or mcz:BN45_70128 or mkn:MKAN_23525 or mhad:B586_19915 or mli:MULP_05245 or mkn:MKAN_00315

10. 2,3-Dihydroxy-3-Methylbutanoate:Nadp+ Oxidoreductase (Isomerizing), EC 1.1.1.86
   NADPH + H+ + ALCTT <-> NADP + 2,3-Dihydroxy-isovalerate  (cytosol)
   Genes: mkn:MKAN_23535

11. 2,3-Dihydroxy-3-methylbutanoate hydro-lyase, EC 4.2.1.9
   2,3-Dihydroxy-isovalerate -> H2O + 3-Methyl-2-oxobutanoate  (cytosol)
   Genes: mcz:BN45_10210

12. 3-CH3-2-OXOBUTANOATE-OH-CH3-XFER-RXN, EC 2.1.2.11
   H2O + 3-Methyl-2-oxobutanoate + 5-10-Methylenetetrahydrofolate <-> Tetrahydrofolate + 2-Dehydropantoate  (cytosol)
   Genes: mkn:MKAN_03105

13. (R)-Pantoate:NADP+ 2-oxidoreductase, EC 1.1.1.169
   Pantoate + NADP <-> 2-Dehydropantoate + NADPH + H+  (cytosol)
   Genes: mkn:MKAN_26355 or cphy:B5808_16910 or mit:OCO_45110 or mnv:MNVI_36400